Organism: Homo sapiens
Category: Metabolic

Description
A triglyceride (TG, triacylglycerol, TAG, or triacylglyceride) is an ester derived from glycerol and three fatty acids. Triglycerides are the main constituents of body fat in humans and other animals, as well as vegetable fat. They are also present in the blood to enable the bidirectional transference of adipose fat and blood glucose from the liver, and are a major component of human skin oils. (Wikipedia) De novo biosynthesis of triglycerides is also known as the phosphatidic acid pathway, and it is mainly associated with the liver and adipose tissue. All membrane-localized enzymes are coloured dark green in the image. First, dihydroxyacetone phosphate (or glycerone phosphate) from glycolysis is used by the cytosolic enzyme glycerol-3-phosphate dehydrogenase [NAD(+)] to synthesize sn-glycerol 3-phosphate. Second, the mitochondrial outer membrane enzyme glycerol-3-phosphate acyltransferase esterifies an acyl-group to the sn-1 position of sn-glycerol 3-phosphate to form 1-acyl-sn-glycerol 3-phosphate (lysophosphatidic acid or LPA). The next three steps are localized to the endoplasmic reticulum membrane. The enzyme 1-acyl-sn-glycerol-3-phosphate acyltransferase converts LPA into phosphatidic acid (1,2-diacyl-sn-glycerol 3-phosphate) by esterifying an acyl-group to the sn-2 position of the glycerol backbone. Next, magnesium-dependent phosphatidate phosphatase catalyzes the conversion of phosphatidic acid into diacylglycerol. Last, the enzyme diacylglycerol O-acyltransferase synthesizes triacylglycerol from diacylglycerol and a fatty acyl-CoA.

Steps
1. NADH + Dihydroxyacetone phosphate + Hydrogen Ion => NAD + Glycerol 3-phosphate; enzyme: Glycerol-3-phosphate dehydrogenase [NAD(+)], cytoplasmic (GPD1)
2. Docosanoyl-CoA + Glycerol 3-phosphate => Coenzyme A + LPA(22:0/0:0); enzyme: Glycerol-3-phosphate acyltransferase 1, mitochondrial (GPAM)
3. Gondoyl-CoA + LPA(22:0/0:0) => Coenzyme A + PA(22:0/20:1(11Z)); enzyme: 1-acyl-sn-glycerol-3-phosphate acyltransferase alpha (AGPAT1)
4. Water + PA(22:0/20:1(11Z)) => DG(22:0/20:1(11Z)/0:0) + Phosphate; enzyme: Phosphatidate phosphatase LPIN1 (LPIN1)
5. DG(22:0/20:1(11Z)/0:0) + Docosanoyl-CoA => Coenzyme A + TG(22:0/20:1(11Z)/22:0); enzyme: Diacylglycerol O-acyltransferase 1 (DGAT1)

Linked pathways
Glycolysis via Dihydroxyacetone phosphate

Proteins
Glycerol-3-phosphate acyltransferase 1, mitochondrial (GPAM, Q9HCL2); Glycerol-3-phosphate dehydrogenase [NAD(+)], cytoplasmic (GPD1, P21695); 1-acyl-sn-glycerol-3-phosphate acyltransferase alpha (AGPAT1, Q99943); Diacylglycerol O-acyltransferase 1 (DGAT1, O75907); Phosphatidate phosphatase LPIN1 (LPIN1, Q14693)

Metabolites
Coenzyme A; DG(22:0/20:1(11Z)/0:0); Dihydroxyacetone phosphate; Docosanoyl-CoA; Glycerol 3-phosphate; Gondoyl-CoA; Hydrogen Ion; LPA(22:0/0:0); NAD; NADH; PA(22:0/20:1(11Z)); Phosphate; TG(22:0/20:1(11Z)/22:0); Water

References
PMID 18238778, PMID 21873652, PMID 16214399, PMID 8944226, PMID 24549054, PMID 7772607, PMID 14702039, PMID 17974005

Pathway: De Novo Triacylglycerol Biosynthesis TG(22:0/20:1(11Z)/22:0) (SMP0019720, PW020595)